One subsystem of Alcanivorax-pacificus (paromita98/RECONSTRUCTION-OF-GENOME-SCALE-METABOLIC-MODEL), a genome-scale metabolic model of Isoalcanivorax pacificus: 4 reactions and 4 genes.

- H+ + Pyruvate + Glyceraldehyde3-phosphate → CO2 + 1-deoxy-D-xylulose5-phosphate in the cytosol. 1-Deoxy-D-xylulose-5-phosphate pyruvate-lyase (carboxylating) (EC 2.2.1.7, 4.1.3.37), encoded by NZ_CP004387_1_3491152_3493035.
- 1-deoxy-D-xylulose5-phosphate + Iminoglycine + C-terminal Gly-NH-CH(2)-C(O)SH residue → 2 H2O + (2R,5Z)-4-methyl-5-[2-(phosphonatooxy)ethylidene]-2,5-dihydro-1,3-thiazole-2-carboxylate + C-terminal Gly-Gly residue in the cytosol. thiazole synthase (EC 2.8.1.10), encoded by NZ_CP004387_1_148079_148837.
- L-Cysteine + a [ThiI sulfur-carrier protein]-L-cysteine → L-Alanine + a ThiI persulfide in the cytosol. RXN-9787 (EC 2.8.1.7), encoded by NZ_CP004387_1_777399_778535 or NZ_CP004387_1_790445_789246.
- 2 Reducedferredoxin + a ThiI persulfide + Adenylated-ThiS-Proteins → AMP + 2 Oxidizedferredoxin + a [ThiI sulfur-carrier protein]-L-cysteine + C-terminal Gly-NH-CH(2)-C(O)SH residue in the cytosol. RXN-9788 (EC 2.8.1.7), encoded by NZ_CP004387_1_777399_778535 or NZ_CP004387_1_790445_789246.

Genes: NZ_CP004387_1_3491152_3493035, NZ_CP004387_1_777399_778535, NZ_CP004387_1_790445_789246, NZ_CP004387_1_148079_148837

Subsystem: thiazole component of thiamine diphosphate biosynthesis I